A KEGG organism pathway
Organism: Yersinia pestis D106004 (Prokaryotes > Bacteria > Enterobacteria > Yersinia)
The steps and any description are KEGG's general ones. This genome's genes are matched to them by orthology.

Reaction sequence 1:
1. D-Glucose 1-phosphate => dTDP-glucose. dTTP + D-Glucose 1-phosphate <=> Diphosphate + dTDP-glucose (R02328, EC 2.7.7.24). Catalysed by glucose-1-phosphate thymidylyltransferase: rffH (YPD4_3407).
2. dTDP-glucose => dTDP-4-oxo-6-deoxy-D-glucose. dTDP-glucose <=> dTDP-4-oxo-6-deoxy-D-glucose + H2O (R06513, EC 4.2.1.46). Catalysed by dTDP-glucose 4,6-dehydratase: rffG (YPD4_3408).
3. dTDP-4-oxo-6-deoxy-D-glucose => dTDP-4-amino-4,6-dideoxy-D-galactose. dTDP-4-amino-4,6-dideoxy-D-galactose + 2-Oxoglutarate <=> dTDP-4-oxo-6-deoxy-D-glucose + L-Glutamate (R04438, EC 2.6.1.59). Catalysed by dTDP-4-amino-4,6-dideoxygalactose transaminase: YPD4_3405.
4. dTDP-4-amino-4,6-dideoxy-D-galactose => dTDP-4-acetamido-4,6-dideoxy-alpha-D-galactose. Acetyl-CoA + dTDP-4-amino-4,6-dideoxy-D-galactose <=> CoA + dTDP-4-acetamido-4,6-dideoxy-alpha-D-galactose (R10142, EC 2.3.1.210). Catalysed by dTDP-4-amino-4,6-dideoxy-D-galactose acyltransferase: wecD (YPD4_3406).

Reaction sequence 2:
1. GDP-mannose => GDP-4-dehydro-6-deoxy-D-mannose. GDP-mannose <=> GDP-4-dehydro-6-deoxy-D-mannose + H2O (R00888, EC 4.2.1.47). Catalysed by GDPmannose 4,6-dehydratase: YPD4_2721, YPD4_2722.
2. GDP-4-dehydro-6-deoxy-D-mannose => GDP-L-fucose. GDP-L-fucose + NADP+ <=> GDP-4-dehydro-6-deoxy-D-mannose + NADPH + H+ (R05692, EC 1.1.1.271). Catalysed by GDP-L-fucose synthase: wcaG (YPD4_2720).

Reaction sequence 3:
1. UDP-N-acetyl-alpha-D-glucosamine <=> UDP-N-acetyl-D-mannosamine (R00420, EC 5.1.3.14). Catalysed by UDP-N-acetylglucosamine 2-epimerase (non-hydrolysing): rffE (YPD4_3410).
2. UDP-N-acetyl-D-mannosamine => UDP-N-acetyl-D-mannosaminouronate. UDP-N-acetyl-D-mannosamine + 2 NAD+ + H2O <=> UDP-N-acetyl-D-mannosaminouronate + 2 NADH + 2 H+ (R03317, EC 1.1.1.336). Catalysed by UDP-N-acetyl-D-mannosaminuronic acid dehydrogenase: rffD (YPD4_3409).

Reaction sequence 4 (genes listed for only part of it):
1. D-Glucose 1-phosphate <=> CDP-glucose. CTP + D-Glucose 1-phosphate <=> Diphosphate + CDP-glucose (R00956, EC 2.7.7.33). Catalysed by glucose-1-phosphate cytidylyltransferase: ddhA (YPD4_2732).
2. CDP-glucose => CDP-4-dehydro-6-deoxy-D-glucose. CDP-glucose <=> CDP-4-dehydro-6-deoxy-D-glucose + H2O (R02426, EC 4.2.1.45). Catalysed by CDP-glucose 4,6-dehydratase: YPD4_2731.
3. CDP-4-dehydro-6-deoxy-D-glucose => CDP-4-dehydro-3,6-dideoxy-D-glucose. CDP-4-dehydro-3,6-dideoxy-D-glucose + NAD+ + H2O <=> CDP-4-dehydro-6-deoxy-D-glucose + NADH + H+ (R03391, EC 1.17.1.1). Catalysed by CDP-4-dehydro-6-deoxyglucose reductase, E3: ddhD (YPD4_2733); CDP-4-dehydro-6-deoxyglucose reductase, E1: ddhC (YPD4_2730). Alternatively: CDP-4-dehydro-3,6-dideoxy-D-glucose + NADP+ + H2O <=> CDP-4-dehydro-6-deoxy-D-glucose + NADPH + H+ (R03392, EC 1.17.1.1). Catalysed by CDP-4-dehydro-6-deoxyglucose reductase, E3: ddhD; CDP-4-dehydro-6-deoxyglucose reductase, E1: ddhC.
4. CDP-4-dehydro-3,6-dideoxy-D-glucose => CDP-3,6-dideoxy-D-glucose. CDP-3,6-dideoxy-D-glucose + NADP+ <=> CDP-4-dehydro-3,6-dideoxy-D-glucose + NADPH + H+ (R04265, EC 1.1.1.342). Catalysed by CDP-paratose synthetase: prt (YPD4_2729).
5. CDP-3,6-dideoxy-D-glucose <=> CDP-3,6-dideoxy-D-mannose. Reaction R04266. No gene is listed for this step.

Further reactions:
  UDP-glucose => UDP-glucuronate. UDP-glucose + H2O + 2 NAD+ <=> UDP-glucuronate + 2 NADH + 2 H+ (R00286, EC 1.1.1.22). Catalysed by UDPglucose 6-dehydrogenase: YPD4_1912.
  D-Mannose 1-phosphate <=> GDP-mannose. GTP + D-Mannose 1-phosphate <=> Diphosphate + GDP-mannose (R00885, EC 2.7.7.13). Catalysed by mannose-1-phosphate guanylyltransferase: YPD4_2719.
  D-Glucose 1-phosphate <=> UDP-glucose. UTP + D-Glucose 1-phosphate <=> Diphosphate + UDP-glucose (R00289, EC 2.7.7.9). Catalysed by UTP--glucose-1-phosphate uridylyltransferase: galU (YPD4_1370), galF (YPD4_1371).
  N-Acetyl-alpha-D-glucosamine 1-phosphate => UDP-N-acetyl-alpha-D-glucosamine. UTP + N-Acetyl-alpha-D-glucosamine 1-phosphate <=> Diphosphate + UDP-N-acetyl-alpha-D-glucosamine (R00416, EC 2.7.7.23). Catalysed by bifunctional UDP-N-acetylglucosamine pyrophosphorylase / glucosamine-1-phosphate N-acetyltransferase: YPD4_3626.

Other genes on the map:
  galE (YPD4_0991): UDP-glucose 4-epimerase [K01784; EC 5.1.3.2]
  manA (YPD4_1989): mannose-6-phosphate isomerase [K01809; EC 5.3.1.8]
  manB (YPD4_2168): phosphomannomutase [K01840; EC 5.4.2.8]
  manB (YPD4_2717): phosphomannomutase [K01840; EC 5.4.2.8]

Name of this pathway: O-Antigen nucleotide sugar biosynthesis - Yersinia pestis D106004
KEGG pathway ypd00541
Class: Metabolism > Glycan biosynthesis and metabolism

Modules complete in this genome:
  CMP-KDO biosynthesis, ribulose-5P => CMP-KDO (M00063)
  ADP-LDmanHep biosynthesis, sedoheptulose-7P => ADP-LDmanHep (M00064)
  Und-P-alpha-L-Ara4N biosynthesis, UDP-Glc => UDP-L-Ara4FN => Und-P-alpha-L-Ara4N (M00761)
  GDP-L-Fuc biosynthesis, GDP-Man => GDP-L-Fuc (M01016)
  UDP-ManNAcA biosynthesis, UDP-GlcNAc => UDP-ManNAcA (M01014)
  dTDP-D-Fuc4NAc biosynthesis, Glc-1P => dTDP-D-Fuc4NAc (M01025)
